Glycine, serine, alanine, and threonine metabolism in Staphylococcus aureus subsp aureus 21236
Subsystem of AGORA2 Staphylococcus aureus subsp aureus 21236, a genome-scale metabolic model of Staphylococcus aureus subsp aureus 21236, version 2.01. It holds 22 reactions and 23 genes.

- L-aspartate + ATP => 4-Phospho-L-aspartate + ADP in the cytosol. aspartate kinase, irreversible, encoded by 904739.3.1688.peg or 904739.3.2383.peg.
- L-Aspartate 4-semialdehyde + NADP+ + phosphate <=> 4-Phospho-L-aspartate + H+ + NADPH in the cytosol. aspartate-semialdehyde dehydrogenase (EC 1.2.1.11), encoded by 904739.3.2384_2.peg. MetaNetX MNXR832.
- Choline + NAD+ => betaine aldehyde + H+ + NADH in the cytosol. choline dehydrogenase (EC 1.1.1.-, 1.1.1.1), encoded by SA21236_RS09460. Rhea 33054; KEGG R08557; MetaNetX MNXR96697.
- betaine aldehyde + H2O + NAD+ => glycine betaine + 2 H+ + NADH in the cytosol. betaine-aldehyde dehydrogenase (EC 1.2.1.8), encoded by SA21236_RS09455. Rhea 15308; KEGG R02565; MetaNetX MNXR96237.
- betaine aldehyde + H2O + NADP+ => glycine betaine + 2 H+ + NADPH in the cytosol. betaine-aldehyde dehydrogenase (EC 1.2.1.8), encoded by SA21236_RS09455. Rhea 30070; KEGG R02566; MetaNetX MNXR96238.
- H+ + 3-hydroxypyruvate + NADH <=> D-glycerate + NAD+ in the cytosol. glycerate dehydrogenase (EC 1.1.1.29), encoded by SA21236_RS09780 or SA21236_RS11525. MetaNetX MNXR2769.
- H+ + 3-hydroxypyruvate + NADPH <=> D-glycerate + NADP+ in the cytosol. Glycerate dehydrogenase (NADP) (EC 1.1.1.79, 1.1.1.81), encoded by SA21236_RS09780 or SA21236_RS11525. MetaNetX MNXR3016.
- L-homoserine + NAD+ <=> L-Aspartate 4-semialdehyde + H+ + NADH in the cytosol. homoserine dehydrogenase (NADH) (EC 1.1.1.3), encoded by 904739.3.1689.peg. MetaNetX MNXR3044.
- L-homoserine + NADP+ <=> L-Aspartate 4-semialdehyde + H+ + NADPH in the cytosol. homoserine dehydrogenase (NADPH) (EC 1.1.1.3), encoded by 904739.3.1689.peg. MetaNetX MNXR3045.
- ATP + L-homoserine => ADP + H+ + O-phosphonato-L-homoserine(2-) in the cytosol. homoserine kinase (EC 2.7.1.39), encoded by 904739.3.1691_6.peg. Rhea 13988; KEGG R01771; MetaNetX MNXR100737.
- H2O + O-phosphonato-L-homoserine(2-) => phosphate + L-threonine in the cytosol. Threonine Synthase (EC 4.2.3.1), encoded by 904739.3.1690.peg. KEGG R01466; MetaNetX MNXR104846.
- L-threonine => Acetaldehyde + Glycine in the cytosol. Threonine aldolase, encoded by 904739.3.1677.peg.
- Glycine + H+ + Lipoylprotein => S-Aminomethyldihydrolipoylprotein + CO2 in the cytosol. glycine-cleavage complex (EC 1.4.4.2), encoded by SA21236_RS06020 or SA21236_RS06025. MetaNetX MNXR55549.
- S-Aminomethyldihydrolipoylprotein + 5,6,7,8-Tetrahydrofolate => Dihydrolipolprotein + 5,10-Methylenetetrahydrofolate + Ammonium in the cytosol. glycine cleavage complex (EC 2.1.2.10), encoded by SA21236_RS16555 and SA21236_RS06030. MetaNetX MNXR82977.
- Dihydrolipolprotein + NAD+ => H+ + Lipoylprotein + NADH in the cytosol. glycine-cleavage complex (EC 1.8.1.4), encoded by (unknown gene and SA21236_RS16555) or (SA21236_RS06025 and SA21236_RS06020 and SA21236_RS16555). MetaNetX MNXR2572.
- L-serine + 5,6,7,8-Tetrahydrofolate <=> Glycine + H2O + 5,10-Methylenetetrahydrofolate in the cytosol. Glycine Hydroxymethyltransferase, Reversible (EC 2.1.2.1), encoded by 904739.3.1181.peg. Rhea 15484; KEGG R00945; MetaNetX MNXR100142.
- Acetyl-CoA + Glycine => L-2-amino-3-oxobutanoic acid + CoA in the cytosol. glycine C-acetyltransferase irreversible, encoded by 904739.3.1938_4.peg.
- NAD+ + L-threonine => L-2-amino-3-oxobutanoic acid + H+ + NADH in the cytosol. L-threonine dehydrogenase (EC 1.1.1.103), encoded by 904739.3.1941.peg. MetaNetX MNXR69968.
- L-threonine => 2-Oxobutanoate + Ammonium in the cytosol. L-Threonine Deaminase (EC 4.3.1.19), encoded by 904739.3.1814_3.peg or 904739.3.2528_2.peg. KEGG R00996; MetaNetX MNXR104714.
- 3-Phospho-D-glycerate + NAD+ <=> 3-phosphonatooxypyruvate(3-) + H+ + NADH in the cytosol. 3-Phospho-D-glycerateNAD+ 2-oxidoreductase (EC 1.1.1.95), encoded by SA21236_RS08100. MetaNetX MNXR4184.
- 3-phosphonatooxypyruvate(3-) + L-glutamate => 2-Oxoglutarate + O-Phospho-L-serine in the cytosol. Phosphoserine Transaminase (EC 2.6.1.52), encoded by 904739.3.790_3.peg. Rhea 14332; KEGG R04173; MetaNetX MNXR103225.
- H2O + O-Phospho-L-serine => phosphate + L-serine in the cytosol. Phosphoserine Phosphatase (L-Serine) (EC 3.1.3.3), encoded by 904739.3.792_4.peg. Rhea 21211; KEGG R00582; MetaNetX MNXR103260.

Genes: 904739.3.2384_2.peg, 904739.3.1688.peg, 904739.3.2383.peg, SA21236_RS09455, SA21236_RS09460, SA21236_RS06020, SA21236_RS06025, SA21236_RS16555, SA21236_RS06030, 904739.3.1181.peg, 904739.3.1938_4.peg, SA21236_RS09780, SA21236_RS11525, 904739.3.1689.peg, 904739.3.1691_6.peg, SA21236_RS08100, 904739.3.790_3.peg, 904739.3.792_4.peg, 904739.3.1677.peg, 904739.3.1941.peg, 904739.3.1814_3.peg, 904739.3.2528_2.peg, 904739.3.1690.peg